EMBL GEMs Vibrio mediterranei NBRC 15635: Reactions with no subsystem
Organism: Vibrio mediterranei NBRC 15635
19 reactions and 17 genes.

- H+ + NADH + Ammonium + Pyruvate -> L-Alanine + H2O + NAD+ in the cytosol. L-alanine dehydrogenase (EC 1.4.1.1), encoded by WP_006075567.1.
- 0.000215957 10-Formyltetrahydrofolate + 0.497466 L-Alanine + 0.000215957 S-Adenosyl-L-methionine + 0.286451 L-Arginine + 0.233442 L-Asparagine + 0.233442 L-Aspartate + 52.4155 ATP + 0.00504062 Calcium + 0.00504062 Chloride + 0.000557809 CoA + 9.68419e-05 Co2+ + 0.129292 CTP + 0.000686609 Cu2+ + 0.0886878 L-Cysteine + 0.0253397 DATP + 0.0261638 DCTP + 0.0261638 DGTP + 0.0253397 DTTP + 0.000215957 FAD + 0.00650293 Fe2+ + 0.00756142 Fe3+ + 0.254849 L-Glutamine + 0.254849 L-Glutamate + 0.59329 Glycine + 0.208303 GTP + 47.0666 H2O + 0.0917461 L-Histidine + 0.281354 L-Isoleucine + 0.189029 Potassium + 0.436303 L-Leucine + 0.332324 L-Lysine + 0.148832 L-Methionine + 0.00840103 Magnesium + 0.000215957 5,10-Methylenetetrahydrofolate + 0.000669178 Mn2+ + 9.68419e-05 Menaquinol 8 + 0.00177318 NAD+ + 0.000432883 NADP+ + 0.179414 L-Phenylalanine + 0.214074 L-Proline + 0.000215957 Pyridoxal 5'-phosphate + 0.000215957 Riboflavin + 0.208977 L-Serine + 0.004201 Sulfate + 0.000215957 5,6,7,8-Tetrahydrofolate + 0.000215957 Thiamine diphosphate + 0.245675 L-Threonine + 0.0550478 L-Tryptophan + 0.133541 L-Tyrosine + 0.0968419 Undecaprenyl-diphospho-N-acetylmuramoyl-(N-acetylglucosamine)-L-ala-D-glu-meso-2,6-diaminopimeloyl-D-ala-D-ala + 0.139553 UTP + 0.409798 L-Valine + 0.000330231 Zinc -> 52.2462 ADP + 52.2462 H+ + 52.242 Phosphate + 0.749462 Diphosphate in the cytosol. Biomass reaction, no gene assigned.
- NAD+ + 1-Propanol <-> H+ + NADH + Propanal in the cytosol. Alcohol dehydrogenase (propanol) (EC 1.1.1.202), encoded by fucO.
- 4-Carboxymuconolactone -> CO2 + H+ + 5-Oxo-4,5-dihydrofuran-2-acetate in the cytosol. 4 carboxymuconolactone decarboxylase (EC 4.1.1.44), no gene assigned.
- (S)-3-Hydroxydodecanoyl-CoA <-> H2O + Trans Dodec 2 enoyl CoA in the cytosol. 3 hydroxyacyl CoA dehydratase  3 hydroxydodecanoyl CoA, encoded by WP_062458902.1.
- H+ + NADPH + Flavodoxin (oxidized) - obsolete -> NADP+ + Flavodoxin (reduced) - obsolete in the cytosol. Flavodoxin reductase (NADPH) (EC 1.19.1.1, 1.19.1.), encoded by (fldA and WP_062459645.1) or (WP_062457033.1 and WP_062459645.1).
- Glutaredoxin (oxidized) + 2 Reduced glutathione -> Glutaredoxin (reduced) + Oxidized glutathione in the cytosol. Glutaredoxin reductase (EC 1.8.4.2), encoded by HOP38_RS19385 or WP_006070163.1 or HOP38_RS09360 or WP_031493434.1.
- 2 Reduced glutathione + S-Sulfo-L-cysteine <-> L-Cysteine + Oxidized glutathione + H+ + Sulfite in the cytosol. SCYSSL, no gene assigned.
- (S)-2-Acetolactate + H+ + NADPH -> (R)-2,3-Dihydroxy-3-methylbutanoate + NADP+ in the cytosol. Acetohydroxy acid isomeroreductase (EC 1.1.1.86), encoded by ilvC.
- 3-Oxohexanoyl-CoA + CoA -> Acetyl-CoA + Butanoyl-CoA in the cytosol. 3-ketoacyl-CoA thiolase (EC 2.3.1.9), encoded by WP_038224190.1 or WP_062458269.1 or WP_062458913.1.
- Acetoacetyl-CoA + Acetyl-CoA + H2O -> CoA + H+ + Hydroxymethylglutaryl CoA in the cytosol. Hydroxymethylglutaryl CoA synthase (ir) (EC 2.3.3.10), no gene assigned.
- CoA + Pyruvate + Ferredoxin (oxidized form 4:2) <-> Acetyl-CoA + CO2 + H+ + Ferredoxin (reduced form 4:2) in the cytosol. Pyruvate synthase, encoded by WP_062463315.1.
- H+ + NADH + 2 NADP+ + Ferredoxin (reduced form 4:2) -> NAD+ + 2 NADPH + Ferredoxin (oxidized form 4:2) in the cytosol. Ferredoxin : nadp reductase, encoded by WP_062463312.1.
- 3-Oxooctanoyl-CoA + CoA -> Acetyl-CoA + Hexanoyl-CoA (n-C6:0CoA) in the cytosol. 3-ketoacyl-CoA thiolase (EC 2.3.1.9), encoded by WP_038224190.1 or WP_062458269.1.
- 3-Oxodecanoyl-CoA + CoA -> Acetyl-CoA + Octanoyl-CoA (n-C8:0CoA) in the cytosol. 3-ketoacyl-CoA thiolase (EC 2.3.1.9), encoded by WP_038224190.1 or WP_062458269.1.
- 3-Oxododecanoyl-CoA + CoA -> Acetyl-CoA + Decanoyl-CoA (n-C10:0CoA) in the cytosol. 3-ketoacyl-CoA thiolase (EC 2.3.1.9), encoded by WP_038224190.1 or WP_062458269.1.
- 3-Oxotetradecanoyl-CoA + CoA -> Acetyl-CoA + Dodecanoyl-CoA (n-C12:0CoA) in the cytosol. 3-ketoacyl-CoA thiolase (EC 2.3.1.9), encoded by WP_038224190.1 or WP_062458269.1.
- 3-Oxohexadecanoyl-CoA + CoA -> Acetyl-CoA + Tetradecanoyl-CoA (n-C14:0CoA) in the cytosol. 3-ketoacyl-CoA thiolase (EC 2.3.1.9), encoded by WP_038224190.1 or WP_062458269.1.
- L-Glutamate + N-Succinyl-2-L-amino-6-oxoheptanedioate -> 2-Oxoglutarate + N-Succinyl-LL-2,6-diaminoheptanedioate in the cytosol. Succinyldiaminopimelate transaminase (EC 2.6.1.17), encoded by HOP38_RS14850.